One subsystem of EMBL GEMs Novosphingobium barchaimii NS277, a genome-scale metabolic model of Novosphingobium barchaimii NS277: 12 reactions and 10 genes.
The model file names no subsystems; reactions are grouped by the subsystem or pathway that their identifiers have in BiGG, VMH, KEGG or MetaCyc, so a group may be only a fragment of its pathway.

- Acetyl-CoA + L-Homoserine <-> CoA + O Acetyl L homoserine in the cytosol. Homoserine O trans acetylase (EC 2.3.1.31), encoded by WP_058735766.1 or (WP_058735766.1 and WP_058735782.1).
- L-Cysteine + O Acetyl L homoserine -> Acetate + L-Cystathionine + H+ in the cytosol. Metb1 (EC 2.5.1.48), no gene assigned.
- L-Cystathionine + H2O -> L-Homocysteine + Ammonium + Pyruvate in the cytosol. Cystathionine b-lyase (EC 4.4.1.8), encoded by WP_058736128.1.
- S-Adenosyl-L-homocysteine + H2O <-> Adenosine + L-Homocysteine in the cytosol. Adenosylhomocysteinase (EC 3.3.1.1), encoded by WP_058738019.1.
- 5-Methyltetrahydrofolate + L-Homocysteine -> H+ + L-Methionine + 5,6,7,8-Tetrahydrofolate in the cytosol. Methionine synthase (EC 2.1.1.13), encoded by WP_058737065.1.
- ATP + H2O + L-Methionine -> S-Adenosyl-L-methionine + Phosphate + Diphosphate in the cytosol. Methionine adenosyltransferase (EC 2.5.1.6), encoded by WP_058737808.1.
- S-Adenosyl-L-methionine + Cytosine <-> S-Adenosyl-L-homocysteine + H+ + 5-Methylcytosine in the cytosol. Cytosine 5 methyltransferase (EC 2.1.1.37), no gene assigned.
- Hydrogen peroxide + L-Methionine -> H2O + L-Methionine Sulfoxide in the cytosol. Methionine oxidation (spontaneous), spontaneous (no gene).
- L-Methionine Sulfoxide + Reduced thioredoxin -> H2O + L-Methionine + Oxidized thioredoxin in the cytosol. L-methionine-S-oxide reductase (EC 1.8.4.14), encoded by WP_058735619.1 or WP_058737181.1 or (WP_058737181.1 and WP_058737986.1).
- Hydrogen peroxide + L-Methionine -> H2O + L-methionine-R-sulfoxide in the cytosol. Methionine oxidation 2 (spontaneous), spontaneous (no gene).
- L-methionine-R-sulfoxide + Reduced thioredoxin -> H2O + L-Methionine + Oxidized thioredoxin in the cytosol. L-methionine-R-sulfoxide reductase (EC 1.8.4.14), encoded by WP_058735619.1 or WP_058736242.1 or (WP_058736242.1 and WP_058737986.1).
- 5-Methyltetrahydrofolate + L-Homocysteine -> L-Methionine + 5,6,7,8-Tetrahydrofolate in the cytosol. METS (EC 2.1.1.13), encoded by WP_058737065.1.

Subsystem: Methionine Metabolism